Reactions with no subsystem in an organism or community that the file does not name (part 4 of 11)
Subsystem of pairedModel_1A01_Kbase.sbml_5D01_Kbase (ashi198/FBA_analysis), a genome-scale metabolic model of an organism or community that the file does not name. It holds 2263 reactions.

reaction | equation | compartment | EC | gene rule | PMID
1A01_Kbase.sbml_R_rxn03409_c0: Undecaprenyl diphospho N acetylmuramoyl N acetylglucosamine | ATP + Undecaprenyl diphospho N acetylmuramoyl N acetylglucosamine L ala D glu meso 2 6 diaminopimeloyl D ala D ala + NH3 => H plus + ADP + Phosphate + Undecaprenyl diphospho N acetylmuramoyl N acetylglucosamine L alanyl D glutaminyl meso 2 6 diaminopimeloyl D alanyl D alanine | cytosol_0 | - | - | -
1A01_Kbase.sbml_R_rxn10199_c0: Peptidoglycan subunit synthesis | Undecaprenyl diphospho N acetylmuramoyl N acetylglucosamine L ala D glu meso 2 6 diaminopimeloyl D ala D ala + Peptidoglycan polymer n 1 subunits <=> Bactoprenyl diphosphate + Peptidoglycan polymer n subunits | cytosol_0 | - | - | -
1A01_Kbase.sbml_R_rxn09023_c0: O16 antigen polymerase periplasm | O16 antigenx2 undecaprenyl diphosphate + O16 antigen undecaprenyl diphosphate <=> Bactoprenyl diphosphate + O16 antigenx3 undecaprenyl diphosphate | cytosol_0 | - | - | -
1A01_Kbase.sbml_R_rxn03901_c0: undecaprenyl diphosphate phosphohydrolase | H2O + Bactoprenyl diphosphate => 2 H plus + Phosphate + Undecaprenylphosphate | cytosol_0 | - | - | -
1A01_Kbase.sbml_R_rxn15167_c0: L serine hydro lyase adding homocysteine L cystathionine forming | L Serine + Homocysteine <=> H2O + L Cystathionine | cytosol_0 | - | - | -
1A01_Kbase.sbml_R_rxn01331_c0: D erythrose 4 phosphate NAD plus oxidoreductase | H2O + NAD + D Erythrose4 phosphate => 2 H plus + NADH + 4 Phosphoerythronate | cytosol_0 | - | - | -
1A01_Kbase.sbml_R_rxn45996_c0: rxn45996 | H2O + 8S 3 8 cyclo 7 8 dihydroguanosine 5 triphosphate <=> PPi + Precursor Z | cytosol_0 | - | - | -
1A01_Kbase.sbml_R_rxn24830_c0: thiocarboxylated molybdopterin synthase cyclic pyranopterin monophosphate sulfurtransferase | Molybdopterin + 2 MPT Synthases => H2O + Precursor Z + 2 Thiocarboxylated MPT synthases | cytosol_0 | - | - | -
1A01_Kbase.sbml_R_rxn08669_c0: Glycerophosphodiester phosphodiesterase | H2O + Glycerophosphoglycerol => H plus + Glycerol 3 phosphate + Glycerol | cytosol_0 | - | - | -
1A01_Kbase.sbml_R_rxn08556_c0: sn glycerol 3 phosphate ubiquinone 8 oxidoreductase | Ubiquinone 8 + Glycerol 3 phosphate => Ubiquinol 8 + Glycerone phosphate | cytosol_0 | - | - | -
1A01_Kbase.sbml_R_rxn00748_c0: glycerone phosphate phosphate lyase methylglyoxal forming | Glycerone phosphate => Phosphate + 2 Oxopropanal | cytosol_0 | - | - | -
1A01_Kbase.sbml_R_rxn01834_c0: S Lactoylglutathione methylglyoxal lyase isomerizing | R S Lactoylglutathione <=> GSH + 2 Oxopropanal | cytosol_0 | - | - | -
1A01_Kbase.sbml_R_rxn00743_c0: Glycerone phosphate phosphohydrolase | H2O + Glycerone phosphate => Phosphate + Glycerone | cytosol_0 | - | - | -
1A01_Kbase.sbml_R_rxn08557_c0: glycerol 3 phosphate dehydrogenase menaquinone 8 | Glycerol 3 phosphate + Menaquinone 8 => Menaquinol 8 + Glycerone phosphate | cytosol_0 | - | - | -
1A01_Kbase.sbml_R_rxn08354_c0: Dimethyl sulfoxide reductase Menaquinol 8 | Menaquinol 8 + DMSO <=> H2O + Menaquinone 8 + Methyl sulfide | cytosol_0 | - | - | -
1A01_Kbase.sbml_R_rxn08356_c0: Dimethyl sulfoxide reductase Demethylmenaquinol 8 | 2 Demethylmenaquinol 8 + DMSO <=> H2O + 2 Demethylmenaquinone 8 + Methyl sulfide | cytosol_0 | - | - | -
1A01_Kbase.sbml_R_rxn08558_c0: anaerobic glycerol 3 phosphate dehydrogenase | Glycerol 3 phosphate + 2 Demethylmenaquinone 8 => 2 Demethylmenaquinol 8 + Glycerone phosphate | cytosol_0 | - | - | -
1A01_Kbase.sbml_R_rxn08336_c0: dihydroorotic acid menaquinone 8 | Menaquinone 8 + S Dihydroorotate => Menaquinol 8 + Orotate | cytosol_0 | - | - | -
1A01_Kbase.sbml_R_rxn01362_c0: Orotidine 5 phosphate diphosphate phospho alpha D ribosyl transferase | PRPP + Orotate => PPi + H plus + Orotidylic acid | cytosol_0 | - | - | -
1A01_Kbase.sbml_R_rxn08793_c0: L Lactate dehydrogenase menaquinone | Menaquinone 8 + L Lactate => Pyruvate + Menaquinol 8 | cytosol_0 | - | - | -
1A01_Kbase.sbml_R_rxn00328_c0: 4 hydroxy 2 oxoglutarate glyoxylate lyase pyruvate forming | 4 Hydroxy 2 oxoglutarate <=> Pyruvate + Glyoxalate | cytosol_0 | - | - | -
1A01_Kbase.sbml_R_rxn00154_c0: pyruvate NAD plus 2 oxidoreductase CoA acetylating | CoA + Pyruvate + NAD => Acetyl CoA + CO2 + NADH | cytosol_0 | - | - | -
1A01_Kbase.sbml_R_rxn00256_c0: acetyl CoA oxaloacetate C acetyltransferase thioester hydrolysing | Acetyl CoA + H2O + Oxaloacetate => H plus + CoA + Citrate | cytosol_0 | - | - | -
1A01_Kbase.sbml_R_rxn00974_c0: citrate hydro lyase cis aconitate forming | Citrate <=> H2O + cis Aconitate | cytosol_0 | - | - | -
1A01_Kbase.sbml_R_rxn01388_c0: isocitrate hydro lyase cis aconitate forming | Isocitrate <=> H2O + cis Aconitate | cytosol_0 | - | - | -
1A01_Kbase.sbml_R_rxn03248_c0: Hexanoyl CoA acetyl CoA C acyltransferase | Acetyl CoA + Hexanoyl CoA <=> CoA + 3 Oxooctanoyl CoA | cytosol_0 | - | - | -
1A01_Kbase.sbml_R_rxn06673_c0: Acetyl CoA carbon dioxide ligase ADP forming | Acetyl CoA + Carboxybiotin carboxyl carrier protein => Holo carboxylase + Malonyl CoA | cytosol_0 | - | - | -
1A01_Kbase.sbml_R_rxn06672_c0: biotin carboxyl carrier protein carbon dioxide ligase ADP forming | ATP + H2CO3 + Holo carboxylase => H plus + ADP + Phosphate + Carboxybiotin carboxyl carrier protein | cytosol_0 | - | - | -
1A01_Kbase.sbml_R_rxn02680_c0: Octanoyl CoA acetyl CoA C acyltransferase | Acetyl CoA + Octanoyl CoA <=> CoA + 3 Oxodecanoyl CoA | cytosol_0 | - | - | -
1A01_Kbase.sbml_R_rxn02804_c0: myristoyl CoA acetylCoA C myristoyltransferase | Acetyl CoA + Myristoyl CoA <=> CoA + 3 Oxopalmitoyl CoA | cytosol_0 | - | - | -
1A01_Kbase.sbml_R_rxn03243_c0: Decanoyl CoA acetyl CoA C acyltransferase | Acetyl CoA + Decanoyl CoA <=> CoA + 3 Oxododecanoyl CoA | cytosol_0 | - | - | -
1A01_Kbase.sbml_R_rxn00533_c0: Acetyl CoA carbon dioxide ligase ADP forming | ATP + Acetyl CoA + H2CO3 => H plus + ADP + Phosphate + Malonyl CoA | cytosol_0 | - | - | -
1A01_Kbase.sbml_R_rxn00676_c0: acetyl CoA propanoyl CoA 2 C acetyltransferase | Acetyl CoA + Propionyl CoA <=> CoA + 2 Methylacetoacetyl CoA | cytosol_0 | - | - | -
1A01_Kbase.sbml_R_rxn03638_c0: Acetyl CoA D glucosamine 1 phosphate N acetyltransferase | Acetyl CoA + D Glucosamine1 phosphate => H plus + CoA + N Acetyl D glucosamine1 phosphate | cytosol_0 | - | - | -
1A01_Kbase.sbml_R_rxn00293_c0: UTP N acetyl alpha D glucosamine 1 phosphate uridylyltransferase | UTP + N Acetyl D glucosamine1 phosphate => PPi + UDP N acetylglucosamine | cytosol_0 | - | - | -
1A01_Kbase.sbml_R_rxn00292_c0: UDP N acetyl D glucosamine 2 epimerase | UDP N acetylglucosamine + H2O => UDP + N Acetyl D mannosamine | cytosol_0 | - | - | -
1A01_Kbase.sbml_R_rxn10307_c0: palmitoyl lipoteichoic acid synthesis n24 linked N acetylglucosamine substituted | 24 UDP N acetylglucosamine + Palmitoyllipoteichoic acid n24 linked unsubstituted <=> 24 UDP + Palmitoyllipoteichoic acid n24 linked N acetyl D glucosamine | cytosol_0 | - | - | -
1A01_Kbase.sbml_R_rxn10314_c0: anteisopentadecanoyl lipoteichoic acid synthesis n24 linked N acetylglucosamine substituted | 24 UDP N acetylglucosamine + Anteisopentadecanoyllipoteichoic acid n24 linked unsubstituted <=> 24 UDP + Anteisopentadecanoyllipoteichoic acid n24 linked N acetyl D glucosamine | cytosol_0 | - | - | -
1A01_Kbase.sbml_R_rxn00297_c0: UDP N acetyl D glucosamine 2 epimerase | UDP N acetylglucosamine <=> UDP N acetyl D mannosamine | cytosol_0 | - | - | -
1A01_Kbase.sbml_R_rxn10313_c0: isopentadecanoyl lipoteichoic acid synthesis n24 linked N acetylglucosamine substituted | 24 UDP N acetylglucosamine + Isopentadecanoyllipoteichoic acid n24 linked unsubstituted <=> 24 UDP + Isopentadecanoyllipoteichoic acid n24 linked N acetyl D glucosamine | cytosol_0 | - | - | -
1A01_Kbase.sbml_R_rxn10309_c0: stearoyl lipoteichoic acid synthesis n24 linked N acetylglucosamine substituted | 24 UDP N acetylglucosamine + Stearoyllipoteichoic acid n24 linked unsubstituted <=> 24 UDP + Stearoyllipoteichoic acid n24 linked N acetyl D glucosamine | cytosol_0 | - | - | -
1A01_Kbase.sbml_R_rxn10315_c0: isohexadecanoyl lipoteichoic acid synthesis n24 linked N acetylglucosamine substituted | 24 UDP N acetylglucosamine + Isohexadecanoyllipoteichoic acid n24 linked unsubstituted <=> 24 UDP + Isohexadecanoyllipoteichoic acid n24 linked N acetyl D glucosamine | cytosol_0 | - | - | -
1A01_Kbase.sbml_R_rxn10308_c0: myristoyl lipoteichoic acid synthesis n24 linked N acetylglucosamine substituted | 24 UDP N acetylglucosamine + Myristoyllipoteichoic acid n24 linked unsubstituted <=> 24 UDP + Myristoyllipoteichoic acid n24 linked N acetyl D glucosamine | cytosol_0 | - | - | -
1A01_Kbase.sbml_R_rxn10312_c0: isotetradecanoyl lipoteichoic acid synthesis n24 linked N acetylglucosamine substituted | 24 UDP N acetylglucosamine + Isotetradecanoyllipoteichoic acid n24 linked unsubstituted <=> 24 UDP + Isotetradecanoyllipoteichoic acid n24 linked N acetyl D glucosamine | cytosol_0 | - | - | -
1A01_Kbase.sbml_R_rxn06510_c0: Lauroyl CoA acetyl CoA C acyltransferase | Acetyl CoA + Lauroyl CoA <=> CoA + 3 Oxotetradecanoyl CoA | cytosol_0 | - | - | -
1A01_Kbase.sbml_R_rxn00274_c0: Acetyl CoA glycine C acetyltransferase | Glycine + Acetyl CoA => CoA + L 2 Amino acetoacetate | cytosol_0 | - | - | -
1A01_Kbase.sbml_R_rxn23589_c0: RXN 13329c | NH3 + Glyoxalate => H2O + Iminoglycine | cytosol_0 | - | - | -
1A01_Kbase.sbml_R_rxn10262_c0: isopentadecanoyl CDPdiacylglycerol sn glycerol 3 phosphate 3 phosphatidyltransferase | Glycerol 3 phosphate + CDP 1 2 diisopentadecanoylglycerol <=> CMP + Diisopentadecanoylphosphatidylglycerophosphate | cytosol_0 | - | - | -
1A01_Kbase.sbml_R_rxn10268_c0: isopentadecanoyl Phosphatidylglycerophosphate phosphohydrolase | H2O + Diisopentadecanoylphosphatidylglycerophosphate => H plus + Phosphate + Diisopentadecanoylphosphatidylglycerol | cytosol_0 | - | - | -
1A01_Kbase.sbml_R_rxn10209_c0: anteisopentadecanoyl glycerol 3 phosphate O acyltransferase | Glycerol 3 phosphate + fa4coa => CoA + 1 anteisopentadecanoyl sn glycerol 3 phosphate | cytosol_0 | - | - | -
1A01_Kbase.sbml_R_rxn10205_c0: isoheptadecanoyl glycerol 3 phosphate O acyltransferase | Glycerol 3 phosphate + fa11coa => CoA + 1 isoheptadecanoyl sn glycerol 3 phosphate | cytosol_0 | - | - | -
1A01_Kbase.sbml_R_rxn10263_c0: anteisopentadecanoyl CDPdiacylglycerol sn glycerol 3 phosphate 3 phosphatidyltransferase | Glycerol 3 phosphate + CDP 1 2 dianteisopentadecanoylglycerol <=> CMP + Dianteisopentadecanoylphosphatidylglycerophosphate | cytosol_0 | - | - | -
1A01_Kbase.sbml_R_rxn10269_c0: anteisopentadecanoyl Phosphatidylglycerophosphate phosphohydrolase | H2O + Dianteisopentadecanoylphosphatidylglycerophosphate => H plus + Phosphate + Dianteisopentadecanoylphosphatidylglycerol | cytosol_0 | - | - | -
1A01_Kbase.sbml_R_rxn09111_c0: Phosphatidylglycerol synthase n C16 0 | Glycerol 3 phosphate + CDP 1 2 dihexadecanoylglycerol <=> CMP + Phosphatidylglycerophosphate dihexadecanoyl | cytosol_0 | - | - | -
1A01_Kbase.sbml_R_rxn09104_c0: phosphatidylglycerol phosphate phosphatase periplasm n C16 0 | H2O + Phosphatidylglycerophosphate dihexadecanoyl => H plus + Phosphate + Phosphatidylglycerol dihexadecanoyl | cytosol_0 | - | - | -
1A01_Kbase.sbml_R_rxn09114_c0: Phosphatidylglycerol synthase n C18 1 | Glycerol 3 phosphate + CDP 1 2 dioctadec 11 enoylglycerol <=> CMP + Phosphatidylglycerophosphate dioctadec 11 enoyl | cytosol_0 | - | - | -
1A01_Kbase.sbml_R_rxn09107_c0: phosphatidylglycerol phosphate phosphatase periplasm n C18 1 | H2O + Phosphatidylglycerophosphate dioctadec 11 enoyl => H plus + Phosphate + Phosphatidylglycerol dioctadec 11 enoyl | cytosol_0 | - | - | -
1A01_Kbase.sbml_R_rxn10208_c0: isopentadecanoyl glycerol 3 phosphate O acyltransferase | Glycerol 3 phosphate + fa3coa => CoA + 1 isopentadecanoyl sn glycerol 3 phosphate | cytosol_0 | - | - | -
1A01_Kbase.sbml_R_rxn10264_c0: isohexadecanoyl CDPdiacylglycerol sn glycerol 3 phosphate 3 phosphatidyltransferase | CDP 1 2 diisohexadecanoylglycerol + Glycerol 3 phosphate <=> CMP + Diisohexadecanoylphosphatidylglycerophosphate | cytosol_0 | - | - | -
1A01_Kbase.sbml_R_rxn10270_c0: isohexadecanoyl Phosphatidylglycerophosphate phosphohydrolase | H2O + Diisohexadecanoylphosphatidylglycerophosphate => H plus + Phosphate + Diisohexadecanoylphosphatidylglycerol | cytosol_0 | - | - | -
1A01_Kbase.sbml_R_rxn08546_c0: glycerol 3 phosphate acyltransferase C12 0 | Glycerol 3 phosphate + Dodecanoyl ACP => ACP + 1 dodecanoyl sn glycerol 3 phosphate | cytosol_0 | - | - | -
1A01_Kbase.sbml_R_rxn09113_c0: Phosphatidylglycerol synthase n C18 0 | Glycerol 3 phosphate + CDP 1 2 dioctadecanoylglycerol <=> CMP + Phosphatidylglycerophosphate dioctadecanoyl | cytosol_0 | - | - | -
1A01_Kbase.sbml_R_rxn09106_c0: phosphatidylglycerol phosphate phosphatase periplasm n C18 0 | H2O + Phosphatidylglycerophosphate dioctadecanoyl => H plus + Phosphate + Phosphatidylglycerol dioctadecanoyl | cytosol_0 | - | - | -
1A01_Kbase.sbml_R_rxn10336_c0: stearoyl cardiolipin synthase | 2 Phosphatidylglycerol dioctadecanoyl => Glycerol + Stearoylcardiolipin B subtilis | cytosol_0 | - | - | -
1A01_Kbase.sbml_R_rxn00615_c0: ATP glycerol 3 phosphotransferase | ATP + Glycerol => H plus + ADP + Glycerol 3 phosphate | cytosol_0 | - | - | -
1A01_Kbase.sbml_R_rxn08547_c0: glycerol 3 phosphate acyltransferase C14 0 | Myristoyl ACP + Glycerol 3 phosphate => ACP + 1 tetradecanoyl sn glycerol 3 phosphate | cytosol_0 | - | - | -
1A01_Kbase.sbml_R_rxn10207_c0: isotetradecanoyl glycerol 3 phosphate O acyltransferase | Glycerol 3 phosphate + fa1coa => CoA + 1 isotetradecanoyl sn glycerol 3 phosphate | cytosol_0 | - | - | -
1A01_Kbase.sbml_R_rxn10203_c0: myristoyl glycerol 3 phosphate O acyltransferase | Myristoyl CoA + Glycerol 3 phosphate => CoA + 1 tetradecanoyl sn glycerol 3 phosphate | cytosol_0 | - | - | -
1A01_Kbase.sbml_R_rxn10210_c0: isohexadecanoyl glycerol 3 phosphate O acyltransferase | fa6coa + Glycerol 3 phosphate => CoA + 1 isohexadecanoyl sn glycerol 3 phosphate | cytosol_0 | - | - | -
1A01_Kbase.sbml_R_rxn09110_c0: Phosphatidylglycerol synthase n C14 1 | Glycerol 3 phosphate + CDP 1 2 ditetradec 7 enoylglycerol <=> CMP + Phosphatidylglycerophosphate ditetradec 7 enoyl | cytosol_0 | - | - | -
1A01_Kbase.sbml_R_rxn09103_c0: phosphatidylglycerol phosphate phosphatase periplasm n C14 1 | H2O + Phosphatidylglycerophosphate ditetradec 7 enoyl => H plus + Phosphate + Phosphatidylglycerol ditetradec 7 enoyl | cytosol_0 | - | - | -
1A01_Kbase.sbml_R_rxn10206_c0: anteisoheptadecanoyl glycerol 3 phosphate O acyltransferase | Glycerol 3 phosphate + fa12coa => CoA + 1 anteisoheptadecanoyl sn glycerol 3 phosphate | cytosol_0 | - | - | -
1A01_Kbase.sbml_R_rxn10260_c0: anteisoheptadecanoyl CDPdiacylglycerol sn glycerol 3 phosphate 3 phosphatidyltransferase | Glycerol 3 phosphate + CDP 1 2 dianteisoheptadecanoylglycerol <=> CMP + Dianteisoheptadecanoylphosphatidylglycerophosphate | cytosol_0 | - | - | -
1A01_Kbase.sbml_R_rxn10266_c0: anteisoheptadecanoyl Phosphatidylglycerophosphate phosphohydrolase | H2O + Dianteisoheptadecanoylphosphatidylglycerophosphate => H plus + Phosphate + Dianteisoheptadecanoylphosphatidylglycerol | cytosol_0 | - | - | -
1A01_Kbase.sbml_R_rxn09109_c0: Phosphatidylglycerol synthase n C14 0 | Glycerol 3 phosphate + CDP 1 2 ditetradecanoylglycerol <=> CMP + Phosphatidylglycerophosphate ditetradecanoyl | cytosol_0 | - | - | -
1A01_Kbase.sbml_R_rxn09102_c0: phosphatidylglycerol phosphate phosphatase periplasm n C14 0 | H2O + Phosphatidylglycerophosphate ditetradecanoyl => H plus + Phosphate + Phosphatidylglycerol ditetradecanoyl | cytosol_0 | - | - | -
1A01_Kbase.sbml_R_rxn10259_c0: isoheptadecanoyl CDPdiacylglycerol sn glycerol 3 phosphate 3 phosphatidyltransferase | Glycerol 3 phosphate + CDP 1 2 diisoheptadecanoylglycerol <=> CMP + Diisoheptadecanoylphosphatidylglycerophosphate | cytosol_0 | - | - | -
1A01_Kbase.sbml_R_rxn10265_c0: isoheptadecanoyl Phosphatidylglycerophosphate phosphohydrolase | H2O + Diisoheptadecanoylphosphatidylglycerophosphate => H plus + Phosphate + Diisoheptadecanoylphosphatidylglycerol | cytosol_0 | - | - | -
1A01_Kbase.sbml_R_rxn10261_c0: isotetradecanoyl CDPdiacylglycerol sn glycerol 3 phosphate 3 phosphatidyltransferase | Glycerol 3 phosphate + CDP 1 2 diisotetradecanoylglycerol <=> CMP + Diisotetradecanoylphosphatidylglycerophosphate | cytosol_0 | - | - | -
1A01_Kbase.sbml_R_rxn10267_c0: isotetradecanoyl Phosphatidylglycerophosphate phosphohydrolase | H2O + Diisotetradecanoylphosphatidylglycerophosphate => H plus + Phosphate + Diisotetradecanoylphosphatidylglycerol | cytosol_0 | - | - | -
1A01_Kbase.sbml_R_rxn09108_c0: Phosphatidylglycerol synthase n C12 0 | Glycerol 3 phosphate + CDP 1 2 didodecanoylglycerol <=> CMP + Phosphatidylglycerophosphate didodecanoyl | cytosol_0 | - | - | -
1A01_Kbase.sbml_R_rxn09101_c0: phosphatidylglycerol phosphate phosphatase periplasm n C14 0 | H2O + Phosphatidylglycerophosphate didodecanoyl => H plus + Phosphate + Phosphatidylglycerol didodecanoyl | cytosol_0 | - | - | -
1A01_Kbase.sbml_R_rxn09112_c0: Phosphatidylglycerol synthase n C16 1 | Glycerol 3 phosphate + CDP 1 2 dihexadec 9 enoylglycerol <=> CMP + Phosphatidylglycerophosphate dihexadec 9 enoyl | cytosol_0 | - | - | -
1A01_Kbase.sbml_R_rxn09105_c0: phosphatidylglycerol phosphate phosphatase periplasm n C16 1 | H2O + Phosphatidylglycerophosphate dihexadec 9 enoyl => H plus + Phosphate + Phosphatidylglycerol dihexadec 9 enoyl | cytosol_0 | - | - | -
1A01_Kbase.sbml_R_rxn07964_c0: 2 acyl glycerophospho glycerol acyltransferase n C16 1 | ATP + hexadecenoate + 2 Acyl sn glycero 3 phosphoglycerol hexadec 9 enoyl => PPi + H plus + AMP + Phosphatidylglycerol dihexadec 9 enoyl | cytosol_0 | - | - | -
1A01_Kbase.sbml_R_rxn09450_c0: fatty acid CoA ligase hexadecenoate peroxisomal | ATP + CoA + hexadecenoate => PPi + AMP + Hexadecenoyl CoA | cytosol_0 | - | - | -
1A01_Kbase.sbml_R_rxn00515_c0: ATP IDP phosphotransferase | ATP + IDP <=> ADP + ITP | cytosol_0 | - | - | -
1A01_Kbase.sbml_R_rxn00514_c0: Inosine 5 triphosphate pyrophosphohydrolase | H2O + ITP => PPi + 2 H plus + IMP | cytosol_0 | - | - | -
1A01_Kbase.sbml_R_rxn00831_c0: Inosine 5 monophosphate phosphohydrolase | IMP + H2O => Phosphate + Inosine | cytosol_0 | - | - | -
1A01_Kbase.sbml_R_rxn00832_c0: IMP 1 2 hydrolase decyclizing | IMP + H2O <=> FAICAR | cytosol_0 | - | - | -
1A01_Kbase.sbml_R_rxn00513_c0: ITP phosphohydrolase | H2O + ITP => H plus + Phosphate + IDP | cytosol_0 | - | - | -
1A01_Kbase.sbml_R_rxn02789_c0: 2 Isopropylmalate hydro lyase | 2 Isopropylmalate <=> H2O + 2 Isopropylmaleate | cytosol_0 | - | - | -
1A01_Kbase.sbml_R_rxn02811_c0: 3 Isopropylmalate hydro lyase | 3 Isopropylmalate <=> H2O + 2 Isopropylmaleate | cytosol_0 | - | - | -
1A01_Kbase.sbml_R_rxn07455_c0: decenoyl acyl carrier protein delta2 trans delta3 cis isomerase | 2E Decenoyl acp <=> cis 3 Decenoyl acyl carrier protein | cytosol_0 | - | - | -
1A01_Kbase.sbml_R_rxn01515_c0: dTTP cytidine 5 phosphotransferase | Cytidine + TTP => H plus + CMP + dTDP | cytosol_0 | - | - | -
1A01_Kbase.sbml_R_rxn09014_c0: RXN0 5107c | H2O + TTP => PPi + 2 H plus + dTMP | cytosol_0 | - | - | -
1A01_Kbase.sbml_R_rxn01145_c0: Thymidylate 5 phosphohydrolase | H2O + dTMP => Phosphate + Thymidine | cytosol_0 | - | - | -
1A01_Kbase.sbml_R_rxn01143_c0: ATP thymidine 5 phosphotransferase | ATP + Thymidine => H plus + ADP + dTMP | cytosol_0 | - | - | -
1A01_Kbase.sbml_R_rxn01675_c0: dTTP alpha D glucose 1 phosphate thymidylyltransferase | Glucose 1 phosphate + TTP => PPi + dTDPglucose | cytosol_0 | - | - | -
1A01_Kbase.sbml_R_rxn01997_c0: dTDPglucose 4 6 hydro lyase | dTDPglucose => H2O + dTDP 4 oxo 6 deoxy D glucose | cytosol_0 | - | - | -
1A01_Kbase.sbml_R_rxn02000_c0: dTDP 4 dehydro 6 deoxy D glucose 3 5 epimerase | dTDP 4 oxo 6 deoxy D glucose => dTDP 4 oxo L rhamnose | cytosol_0 | - | - | -
1A01_Kbase.sbml_R_rxn16609_c0: ATP KDO lipid IVA 3 deoxy alpha D manno oct 2 ulopyranose 4 phosphotransferase | ATP + KDO lipid IVA => H plus + ADP + 4 O Phospho alpha Kdo 2 6 lipid IVA | cytosol_0 | - | - | -
1A01_Kbase.sbml_R_rxn07966_c0: 2 acyl glycerophospho glycerol acyltransferase n C18 1 | ATP + octadecenoate + 2 Acyl sn glycero 3 phosphoglycerol octadec 11 enoyl => PPi + H plus + AMP + Phosphatidylglycerol dioctadec 11 enoyl | cytosol_0 | - | - | -
1A01_Kbase.sbml_R_rxn07952_c0: 2 acyl glycerophospho ethanolamine acyltransferase n C18 1 | ATP + octadecenoate + 2 Acyl sn glycero 3 phosphoethanolamine octadec 11 enoyl => PPi + H plus + AMP + phosphatidylethanolamine dioctadec 11 enoyl | cytosol_0 | - | - | -
1A01_Kbase.sbml_R_rxn09448_c0: fatty acid CoA ligase octadecenoate | ATP + CoA + octadecenoate => PPi + AMP + Octadecenoyl CoA | cytosol_0 | - | - | -
1A01_Kbase.sbml_R_rxn03084_c0: 5 Phosphoribosylformylglycinamide L glutamine amido ligase ADP forming | ATP + H2O + L Glutamine + N Formyl GAR => H plus + ADP + Phosphate + L Glutamate + 5 Phosphoribosylformylglycinamidine | cytosol_0 | - | - | -
1A01_Kbase.sbml_R_rxn02914_c0: 3 Phosphoserine 2 oxoglutarate aminotransferase | 2 Oxoglutarate + phosphoserine <=> L Glutamate + 3 Phosphonooxypyruvate | cytosol_0 | - | - | -
1A01_Kbase.sbml_R_rxn01603_c0: 7 8 dihydropteroate L glutamate ligase ADP forming | Dihydropteroate + ATP + L Glutamate => H plus + ADP + Phosphate + Dihydrofolate | cytosol_0 | - | - | -
1A01_Kbase.sbml_R_rxn00689_c0: Tetrahydrofolate L glutamate gamma ligase ADP forming | ATP + L Glutamate + Tetrahydrofolate => H plus + ADP + Phosphate + THF L glutamate | cytosol_0 | - | - | -
1A01_Kbase.sbml_R_rxn03445_c0: O Phospho 4 hydroxy L threonine 2 oxoglutarate aminotransferase | 2 Oxoglutarate + 4 Phosphonooxy threonine <=> L Glutamate + 2 Oxo 3 hydroxy 4 phosphobutanoate | cytosol_0 | - | - | -
1A01_Kbase.sbml_R_rxn03087_c0: N Succinyl L 2 6 diaminoheptanedioate 2 oxoglutarate amino transferase | L Glutamate + N Succinyl L 2 amino 6 oxopimelate => 2 Oxoglutarate + N Succinyl L 2 6 diaminopimelate | cytosol_0 | - | - | -
1A01_Kbase.sbml_R_rxn02937_c0: 2 Formamido N1 5 phosphoribosylacetamidine cyclo ligase ADP forming | ATP + 5 Phosphoribosylformylglycinamidine => H plus + ADP + Phosphate + AIR | cytosol_0 | - | - | -
1A01_Kbase.sbml_R_rxn05114_c0: 5 amino 1 5 phospho D ribosylimidazole carbon dioxide ligase ADP forming | ATP + H2CO3 + AIR => H plus + ADP + Phosphate + 5 phosphoribosyl 5 carboxyaminoimidazole | cytosol_0 | - | - | -
1A01_Kbase.sbml_R_rxn05115_c0: 5 carboxyamino 1 5 phospho D ribosylimidazole carboxymutase | 5 phosphoribosyl 5 carboxyaminoimidazole <=> 5 Phosphoribosyl 4 carboxy 5 aminoimidazole | cytosol_0 | - | - | -
1A01_Kbase.sbml_R_rxn03147_c0: 1 5 Phosphoribosyl 5 amino 4 carboxyimidazole L aspartate ligase ADP forming | ATP + L Aspartate + 5 Phosphoribosyl 4 carboxy 5 aminoimidazole => H plus + ADP + Phosphate + SAICAR | cytosol_0 | - | - | -
1A01_Kbase.sbml_R_rxn01117_c0: D arabinose 5 phosphate aldose ketose isomerase | D Arabinose5 phosphate <=> D Ribulose5 phosphate | cytosol_0 | - | - | -
1A01_Kbase.sbml_R_rxn01111_c0: ATP D ribulose 5 phosphate 1 phosphotransferase | ATP + D Ribulose5 phosphate => H plus + ADP + D Ribulose 1 5 bisphosphate | cytosol_0 | - | - | -
1A01_Kbase.sbml_R_rxn00362_c0: Cytidine 5 monophosphate phosphoribohydrolase | CMP + H2O <=> Cytosine + ribose 5 phosphate | cytosol_0 | - | - | -
1A01_Kbase.sbml_R_rxn00778_c0: D Ribose 1 5 phosphomutase | Ribose 1 phosphate <=> ribose 5 phosphate | cytosol_0 | - | - | -
1A01_Kbase.sbml_R_rxn00474_c0: L serine hydro lyase adding indole L tryptophan forming | L Serine + indol => H2O + L Tryptophan | cytosol_0 | - | - | -
1A01_Kbase.sbml_R_rxn00473_c0: L tryptophan indole lyase deaminating pyruvate forming | H2O + L Tryptophan => Pyruvate + NH3 + indol | cytosol_0 | - | - | -
1A01_Kbase.sbml_R_rxn01964_c0: L serine hydro lyase adding 1 C indol 3 ylglycerol 3 phosphate L tryptophan and glyceraldehyde 3 phosphate forming | L Serine + Indoleglycerol phosphate => H2O + Glyceraldehyde3 phosphate + L Tryptophan | cytosol_0 | - | - | -
1A01_Kbase.sbml_R_rxn01867_c0: p cumic alcohol NAD plus oxidoreductase | H2O + NAD + Betaine aldehyde => 2 H plus + NADH + BET | cytosol_0 | - | - | -
1A01_Kbase.sbml_R_rxn01868_c0: p Cumic alcohol NADP plus oxidoreductase | H2O + Betaine aldehyde + NADP => 2 H plus + BET + NADPH | cytosol_0 | - | - | -
1A01_Kbase.sbml_R_rxn00917_c0: Xanthosine 5 phosphate L glutamine amido ligase AMP forming | ATP + H2O + XMP + L Glutamine => PPi + 3 H plus + AMP + L Glutamate + GMP | cytosol_0 | - | - | -
1A01_Kbase.sbml_R_rxn00913_c0: Guanosine 5 monophosphate phosphohydrolase | H2O + GMP => Phosphate + Guanosine | cytosol_0 | - | - | -
1A01_Kbase.sbml_R_rxn00914_c0: ATP guanosine 5 phosphotransferase | ATP + Guanosine => H plus + ADP + GMP | cytosol_0 | - | - | -
1A01_Kbase.sbml_R_rxn01961_c0: Xanthosine 5 phosphate phosphohydrolase | H2O + XMP => Phosphate + Xanthosine | cytosol_0 | - | - | -
1A01_Kbase.sbml_R_rxn00541_c0: L threonine acetaldehyde lyase glycine forming | L Threonine <=> Glycine + Acetaldehyde | cytosol_0 | - | - | -
1A01_Kbase.sbml_R_rxn04142_c0: L Allothreonine acetaldehyde lyase | L Allothreonine <=> Glycine + Acetaldehyde | cytosol_0 | - | - | -
1A01_Kbase.sbml_R_rxn12645_c0: methionyl aminopeptidase | H2O + gly asn L <=> Glycine + L Asparagine | cytosol_0 | - | - | -
1A01_Kbase.sbml_R_rxn00342_c0: L Asparagine amidohydrolase | H2O + L Asparagine => L Aspartate + NH3 | cytosol_0 | - | - | -
1A01_Kbase.sbml_R_rxn00262_c0: L Aspartic acid oxygen oxidoreductase deaminating | H2O + L Aspartate + O2 => Oxaloacetate + NH3 + H2O2 | cytosol_0 | - | - | -
1A01_Kbase.sbml_R_rxn00679_c0: propanoyl CoA oxaloacetate C propanoyltransferase thioester hydrolysing 1 carboxyethyl forming | H2O + Oxaloacetate + Propionyl CoA => H plus + CoA + 2 Methylcitrate | cytosol_0 | - | - | -
1A01_Kbase.sbml_R_rxn00337_c0: ATP L aspartate 4 phosphotransferase | ATP + L Aspartate <=> ADP + 4 Phospho L aspartate | cytosol_0 | - | - | -
1A01_Kbase.sbml_R_rxn01018_c0: carbamoyl phosphate L aspartate carbamoyltransferase | L Aspartate + Carbamoylphosphate => H plus + Phosphate + N Carbamoyl L aspartate | cytosol_0 | - | - | -
1A01_Kbase.sbml_R_rxn00338_c0: L aspartate oxygen oxidoreductase | L Aspartate + O2 => H plus + H2O2 + Iminoaspartate | cytosol_0 | - | - | -
1A01_Kbase.sbml_R_rxn00347_c0: L Aspartate ammonia lyase | L Aspartate <=> Fumarate + NH3 | cytosol_0 | - | - | -
1A01_Kbase.sbml_R_rxn00507_c0: Acetaldehyde NADP plus oxidoreductase | H2O + NADP + Acetaldehyde => 2 H plus + NADPH + Acetate | cytosol_0 | - | - | -
1A01_Kbase.sbml_R_rxn09177_c0: 4 Phosphopantothenate L cysteine ligase | L Cysteine + CTP + 4 phosphopantothenate => PPi + 2 H plus + CMP + R 4 Phosphopantothenoyl L cysteine | cytosol_0 | - | - | -
1A01_Kbase.sbml_R_rxn12512_c0: 4 Phosphopantothenate L cysteine ligase | ATP + L Cysteine + 4 phosphopantothenate => PPi + 2 H plus + AMP + R 4 Phosphopantothenoyl L cysteine | cytosol_0 | - | - | -
1A01_Kbase.sbml_R_rxn17731_c0: biotin synthase | L Cysteine + 2 S Adenosyl L methionine + Dethiobiotin => L Alanine + 2 L Methionine + 2 5 Deoxyadenosine + BIOT | cytosol_0 | - | - | -
1A01_Kbase.sbml_R_rxn00792_c0: biotin CoA ligase AMP forming | ATP + BIOT => PPi + Biotinyl 5 AMP | cytosol_0 | - | - | -
1A01_Kbase.sbml_R_rxn00790_c0: 5 phosphoribosylamine diphosphate phospho alpha D ribosyltransferase glutamate amidating | PRPP + H2O + L Glutamine => PPi + H plus + L Glutamate + 5 Phosphoribosylamine | cytosol_0 | - | - | -
1A01_Kbase.sbml_R_rxn03540_c0: R05225 | 4 ATP + 4 H2O + 4 L Glutamine + Adenosyl cobyrinate diamide => 4 H plus + 4 ADP + 4 Phosphate + 4 L Glutamate + Adenosylcobyric acid | cytosol_0 | - | - | -
1A01_Kbase.sbml_R_rxn04384_c0: adenosylcobyric acid R 1 aminopropan 2 yl phosphate ligase | ATP + R 1 Aminopropan 2 yl phosphate + Adenosylcobyric acid => H plus + ADP + Phosphate + Adenosyl cobinamide phosphate | cytosol_0 | - | - | -
1A01_Kbase.sbml_R_rxn03537_c0: R05222 | GTP + Adenosyl cobinamide phosphate => PPi + H plus + Adenosylcobinamide GDP | cytosol_0 | - | - | -
1A01_Kbase.sbml_R_rxn05054_c0: adenosylcobyric acid R 1 aminopropan 2 ol ligase ADP forming | ATP + Adenosylcobyric acid + 1 Aminopropan 2 ol => H plus + ADP + Phosphate + Adenosyl cobinamide | cytosol_0 | - | - | -
1A01_Kbase.sbml_R_rxn03536_c0: R05221 | ATP + Adenosyl cobinamide => H plus + ADP + Adenosyl cobinamide phosphate | cytosol_0 | - | - | -
1A01_Kbase.sbml_R_rxn04413_c0: R06558 | GTP + Adenosyl cobinamide => H plus + GDP + Adenosyl cobinamide phosphate | cytosol_0 | - | - | -
1A01_Kbase.sbml_R_rxn00412_c0: UTP L glutamine amido ligase ADP forming | ATP + H2O + L Glutamine + UTP => 2 H plus + ADP + Phosphate + L Glutamate + CTP | cytosol_0 | - | - | -
1A01_Kbase.sbml_R_rxn10225_c0: isohexadecanoyl phosphatidate cytidylyltransferase | CTP + 1 2 diisohexadecanoyl sn glycerol 3 phosphate => PPi + H plus + CDP 1 2 diisohexadecanoylglycerol | cytosol_0 | - | - | -
1A01_Kbase.sbml_R_rxn08308_c0: CDP diacylglycerol synthetase n C14 1 | CTP + 1 2 ditetradec 7 enoyl sn glycerol 3 phosphate => PPi + H plus + CDP 1 2 ditetradec 7 enoylglycerol | cytosol_0 | - | - | -
1A01_Kbase.sbml_R_rxn09207_c0: Phosphatidylserine syntase n C14 1 | L Serine + CDP 1 2 ditetradec 7 enoylglycerol => 2 H plus + CMP + phosphatidylserine ditetradec 7 enoyl | cytosol_0 | - | - | -
1A01_Kbase.sbml_R_rxn10222_c0: isotetradecanoyl phosphatidate cytidylyltransferase | CTP + 1 2 diisotetradecanoyl sn glycerol 3 phosphate => PPi + H plus + CDP 1 2 diisotetradecanoylglycerol | cytosol_0 | - | - | -
1A01_Kbase.sbml_R_rxn10228_c0: isotetradecanoyl CDPdiacylglycerol serine O phosphatidyltransferase | L Serine + CDP 1 2 diisotetradecanoylglycerol => 2 H plus + CMP + Diisotetradecanoylphosphatidylserine | cytosol_0 | - | - | -
1A01_Kbase.sbml_R_rxn08311_c0: CDP diacylglycerol synthetase n C18 0 | CTP + 1 2 dioctadecanoyl sn glycerol 3 phosphate => PPi + H plus + CDP 1 2 dioctadecanoylglycerol | cytosol_0 | - | - | -
1A01_Kbase.sbml_R_rxn09210_c0: Phosphatidylserine syntase n C18 0 | L Serine + CDP 1 2 dioctadecanoylglycerol => 2 H plus + CMP + phosphatidylserine dioctadecanoyl | cytosol_0 | - | - | -
1A01_Kbase.sbml_R_rxn08306_c0: CDP diacylglycerol synthetase n C12 0 | CTP + 1 2 didodecanoyl sn glycerol 3 phosphate => PPi + H plus + CDP 1 2 didodecanoylglycerol | cytosol_0 | - | - | -
1A01_Kbase.sbml_R_rxn09205_c0: Phosphatidylserine syntase n C12 0 | L Serine + CDP 1 2 didodecanoylglycerol => 2 H plus + CMP + phosphatidylserine didodecanoyl | cytosol_0 | - | - | -
1A01_Kbase.sbml_R_rxn08310_c0: CDP diacylglycerol synthetase n C16 1 | CTP + 1 2 dihexadec 9 enoyl sn glycerol 3 phosphate => PPi + H plus + CDP 1 2 dihexadec 9 enoylglycerol | cytosol_0 | - | - | -
1A01_Kbase.sbml_R_rxn09209_c0: Phosphatidylserine syntase n C16 1 | L Serine + CDP 1 2 dihexadec 9 enoylglycerol => 2 H plus + CMP + phosphatidylserine dihexadec 9 enoyl | cytosol_0 | - | - | -
1A01_Kbase.sbml_R_rxn10224_c0: anteisopentadecanoyl phosphatidate cytidylyltransferase | CTP + 1 2 dianteisopentadecanoyl sn glycerol 3 phosphate => PPi + H plus + CDP 1 2 dianteisopentadecanoylglycerol | cytosol_0 | - | - | -
1A01_Kbase.sbml_R_rxn10230_c0: anteisopentadecanoyl CDPdiacylglycerol serine O phosphatidyltransferase | L Serine + CDP 1 2 dianteisopentadecanoylglycerol => 2 H plus + CMP + Dianteisopentadecanoylphosphatidylserine | cytosol_0 | - | - | -
1A01_Kbase.sbml_R_rxn10221_c0: anteisoheptadecanoyl phosphatidate cytidylyltransferase | CTP + 1 2 dianteisoheptadecanoyl sn glycerol 3 phosphate => PPi + H plus + CDP 1 2 dianteisoheptadecanoylglycerol | cytosol_0 | - | - | -
1A01_Kbase.sbml_R_rxn10227_c0: anteisoheptadecanoyl CDPdiacylglycerol serine O phosphatidyltransferase | L Serine + CDP 1 2 dianteisoheptadecanoylglycerol => 2 H plus + CMP + Dianteisoheptadecanoylphosphatidylserine | cytosol_0 | - | - | -
1A01_Kbase.sbml_R_rxn03907_c0: CTP 2 C Methyl D erythritol 4 phosphate cytidylyltransferase | CTP + 2 C methyl D erythritol4 phosphate => PPi + 4 cytidine5 diphospho 2 C methyl D erythritol | cytosol_0 | - | - | -
1A01_Kbase.sbml_R_rxn03908_c0: ATP 4 Cytidine 5 diphospho 2 C methyl D erythritol 2 phosphotransferase | ATP + 4 cytidine5 diphospho 2 C methyl D erythritol => H plus + ADP + 2 phospho 4 cytidine5 diphospho 2 C methyl D erythritol | cytosol_0 | - | - | -
1A01_Kbase.sbml_R_rxn08312_c0: CDP diacylglycerol synthetase n C18 1 | CTP + 1 2 dioctadec 11 enoyl sn glycerol 3 phosphate => PPi + H plus + CDP 1 2 dioctadec 11 enoylglycerol | cytosol_0 | - | - | -
1A01_Kbase.sbml_R_rxn09211_c0: Phosphatidylserine syntase n C18 1 | L Serine + CDP 1 2 dioctadec 11 enoylglycerol => 2 H plus + CMP + phosphatidylserine dioctadec 11 enoyl | cytosol_0 | - | - | -
1A01_Kbase.sbml_R_rxn08309_c0: CDP diacylglycerol synthetase n C16 0 | CTP + 1 2 dihexadecanoyl sn glycerol 3 phosphate => PPi + H plus + CDP 1 2 dihexadecanoylglycerol | cytosol_0 | - | - | -
1A01_Kbase.sbml_R_rxn09208_c0: Phosphatidylserine syntase n C16 0 | L Serine + CDP 1 2 dihexadecanoylglycerol => 2 H plus + CMP + phosphatidylserine dihexadecanoyl | cytosol_0 | - | - | -
1A01_Kbase.sbml_R_rxn10223_c0: isopentadecanoyl phosphatidate cytidylyltransferase | CTP + 1 2 diisopentadecanoyl sn glycerol 3 phosphate => PPi + H plus + CDP 1 2 diisopentadecanoylglycerol | cytosol_0 | - | - | -
1A01_Kbase.sbml_R_rxn10229_c0: isopentadecanoyl CDPdiacylglycerol serine O phosphatidyltransferase | L Serine + CDP 1 2 diisopentadecanoylglycerol => 2 H plus + CMP + Diisopentadecanoylphosphatidylserine | cytosol_0 | - | - | -
1A01_Kbase.sbml_R_rxn00409_c0: ATP CDP phosphotransferase | ATP + CDP <=> ADP + CTP | cytosol_0 | - | - | -
1A01_Kbase.sbml_R_rxn10220_c0: isoheptadecanoyl phosphatidate cytidylyltransferase | CTP + 1 2 diisoheptadecanoyl sn glycerol 3 phosphate => PPi + H plus + CDP 1 2 diisoheptadecanoylglycerol | cytosol_0 | - | - | -
1A01_Kbase.sbml_R_rxn10226_c0: isoheptadecanoyl CDPdiacylglycerol serine O phosphatidyltransferase | L Serine + CDP 1 2 diisoheptadecanoylglycerol => 2 H plus + CMP + Diisoheptadecanoylphosphatidylserine | cytosol_0 | - | - | -
1A01_Kbase.sbml_R_rxn08307_c0: CDP diacylglycerol synthetase n C14 0 | CTP + 1 2 ditetradecanoyl sn glycerol 3 phosphate => PPi + H plus + CDP 1 2 ditetradecanoylglycerol | cytosol_0 | - | - | -
1A01_Kbase.sbml_R_rxn09206_c0: Phosphatidylserine syntase n C14 0 | L Serine + CDP 1 2 ditetradecanoylglycerol => 2 H plus + CMP + phosphatidylserine ditetradecanoyl | cytosol_0 | - | - | -
1A01_Kbase.sbml_R_rxn00367_c0: CTP diphosphohydrolase diphosphate forming | H2O + CTP => PPi + 2 H plus + CMP | cytosol_0 | - | - | -
1A01_Kbase.sbml_R_rxn00189_c0: L Glutamine amidohydrolase | H2O + L Glutamine => L Glutamate + NH3 | cytosol_0 | - | - | -
1A01_Kbase.sbml_R_rxn00414_c0: hydrogen carbonate L glutamine amido ligase ADP forming carbamate phosphorylating | 2 ATP + H2O + L Glutamine + H2CO3 => 2 H plus + 2 ADP + Phosphate + L Glutamate + Carbamoylphosphate | cytosol_0 | - | - | -
1A01_Kbase.sbml_R_rxn01019_c0: Carbamoyl phosphate L ornithine carbamoyltransferase | Ornithine + Carbamoylphosphate => H plus + Phosphate + Citrulline | cytosol_0 | - | - | -
1A01_Kbase.sbml_R_rxn00867_c0: L histidine ammonia lyase urocanate forming | L Histidine => NH3 + Urocanate | cytosol_0 | - | - | -
1A01_Kbase.sbml_R_rxn05344_c0: Tetradecanoyl acyl carrier protein malonyl acyl carrier protein C acyltransferase decarboxylating | Myristoyl ACP + Malonyl acyl carrierprotein => CO2 + ACP + 3 oxohexadecanoyl acp | cytosol_0 | - | - | -
1A01_Kbase.sbml_R_rxn05336_c0: 3R 3 Hydroxypalmitoyl acyl carrier protein NADP plus oxidoreductase | NADP + R 3 hydroxypalmitoyl acyl carrierprotein <=> NADPH + 3 oxohexadecanoyl acp | cytosol_0 | - | - | -
1A01_Kbase.sbml_R_rxn07951_c0: 2 acyl glycerophospho ethanolamine acyltransferase n C18 0 | ATP + ocdca + 2 Acyl sn glycero 3 phosphoethanolamine n C18 0 => PPi + H plus + AMP + phosphatidylethanolamine dioctadecanoyl | cytosol_0 | - | - | -
1A01_Kbase.sbml_R_rxn07965_c0: 2 acyl glycerophospho glycerol acyltransferase n C18 0 | ATP + ocdca + 2 Acyl sn glycero 3 phosphoglycerol octadecanoyl => PPi + H plus + AMP + Phosphatidylglycerol dioctadecanoyl | cytosol_0 | - | - | -
1A01_Kbase.sbml_R_rxn09449_c0: acyl coenzyme A ligase | ATP + CoA + ocdca => PPi + H plus + AMP + strcoa | cytosol_0 | - | - | -
1A01_Kbase.sbml_R_rxn08444_c0: Stearoyl CoA hydrolase | H2O + strcoa => H plus + CoA + ocdca | cytosol_0 | - | - | -
1A01_Kbase.sbml_R_rxn08798_c0: Lysophospholipase L1 2 acylglycerophosphotidate n C14 1 periplasm | H2O + 1 tetradec 7 enoyl sn glycerol 3 phosphate => 2 H plus + Glycerol 3 phosphate + tetradecenoate | cytosol_0 | - | - | -
1A01_Kbase.sbml_R_rxn07948_c0: 2 acyl glycerophospho ethanolamine acyltransferase n C14 1 | ATP + tetradecenoate + 2 Acyl sn glycero 3 phosphoethanolamine tetradec 7 enoyl => PPi + H plus + AMP + phosphatidylethanolamine ditetradec 7 enoyl | cytosol_0 | - | - | -
1A01_Kbase.sbml_R_rxn01256_c0: Chorismate pyruvatemutase | Chorismate => Prephenate | cytosol_0 | - | - | -